One subsystem of AGORA2 Actinobacillus pleuropneumoniae serovar 4 str M62, a genome-scale metabolic model of Actinobacillus pleuropneumoniae serovar 4 str M62, version 2.01: 306 reactions (part 2 of 2).

151. Mercury (Hg+2) ABC transporter, periplasmatic
   ATP [cytosol] + H2O [cytosol] + Hg2+ [cytosol] → ADP [cytosol] + H+ [cytosol] + Hg2+ [periplasm] + phosphate [cytosol]

152. Hg2+ diffusion extracellular to periplasm
   Hg2+ [extracellular space] ⇌ Hg2+ [periplasm]

153. L-histidine diffusion extracellular to periplasm
   L-histidine [extracellular space] ⇌ L-histidine [periplasm]

154. L-histidine reversible transport via proton symport, periplasmatic
   H+ [periplasm] + L-histidine [periplasm] ⇌ H+ [cytosol] + L-histidine [cytosol]

155. Hypoxanthine diffusion extracellular to periplasm
   Hypoxanthine [extracellular space] ⇌ Hypoxanthine [periplasm]

156. Hypoxanthine Transport, periplasmatic
   Hypoxanthine [periplasm] ⇌ Hypoxanthine [cytosol]

157. proton diffusion extracellular to periplasm
   H+ [extracellular space] ⇌ H+ [periplasm]

158. L-isoleucine diffusion extracellular to periplasm
   L-isoleucine [extracellular space] ⇌ L-isoleucine [periplasm]

159. L-isoleucine reversible transport via proton symport, periplasmatic
   H+ [periplasm] + L-isoleucine [periplasm] ⇌ H+ [cytosol] + L-isoleucine [cytosol]

160. Transport of L-Isoleucine  via Sodium Symport, periplasmatic
   L-isoleucine [periplasm] + Sodium [periplasm] → L-isoleucine [cytosol] + Sodium [cytosol]

161. Inosine diffusion extracellular to periplasm
   Inosine [extracellular space] ⇌ Inosine [periplasm]

162. inosine transport in via proton symport, irreversible, periplasmatic
   H+ [periplasm] + Inosine [periplasm] → H+ [cytosol] + Inosine [cytosol]

163. potassium diffusion extracellular to periplasm
   potassium [extracellular space] ⇌ potassium [periplasm]

164. potassium transport via uniport reversible (facilitated diffusion), periplasmatic
   potassium [periplasm] ⇌ potassium [cytosol]

165. potassium proton antiporter irreversible, periplasmatic
   H+ [periplasm] + potassium [cytosol] → H+ [cytosol] + potassium [periplasm]

166. Lactulose diffusion extracellular to periplasm
   Lactulose [extracellular space] ⇌ Lactulose [periplasm]

167. Lactulose transport via proton symport, periplasmatic
   H+ [periplasm] + Lactulose [periplasm] ⇌ H+ [cytosol] + Lactulose [cytosol]

168. D-lactate diffusion extracellular to periplasm
   D-lactate [extracellular space] ⇌ D-lactate [periplasm]

169. D-Lactate Transport via Proton Symport, periplasmatic
   H+ [periplasm] + D-lactate [periplasm] ⇌ H+ [cytosol] + D-lactate [cytosol]

170. L-lactate diffusion extracellular to periplasm
   L-lactate [extracellular space] ⇌ L-lactate [periplasm]

171. L-Lactate Reversible Transport via Proton Symport, periplasmatic
   H+ [periplasm] + L-lactate [periplasm] ⇌ H+ [cytosol] + L-lactate [cytosol]

172. L-leucine diffusion extracellular to periplasm
   L-leucine [extracellular space] ⇌ L-leucine [periplasm]

173. L-leucine reversible transport via proton symport, periplasmatic
   H+ [periplasm] + L-leucine [periplasm] ⇌ H+ [cytosol] + L-leucine [cytosol]

174. Transport of L-Leucine via Sodium Symport, periplasmatic
   L-leucine [periplasm] + Sodium [periplasm] → L-leucine [cytosol] + Sodium [cytosol]

175. L-lysine diffusion extracellular to periplasm
   L-lysine [extracellular space] ⇌ L-lysine [periplasm]

176. L-lysine transport out via proton antiport reversible, periplasmatic
   H+ [periplasm] + L-lysine [cytosol] ⇌ H+ [cytosol] + L-lysine [periplasm]

177. Glycodeoxycholic Acid diffusion extracellular to periplasm
   Glycodeoxycholic Acid [extracellular space] ⇌ Glycodeoxycholic Acid [periplasm]

178. Maltohexaose diffusion extracellular to periplasm
   Maltohexaose [extracellular space] ⇌ Maltohexaose [periplasm]

179. maltohexaose transport via ABC system, periplasmatic
   ATP [cytosol] + H2O [cytosol] + Maltohexaose [periplasm] → ADP [cytosol] + H+ [cytosol] + Maltohexaose [cytosol] + phosphate [cytosol]

180. maltotriose diffusion extracellular to periplasm
   maltotriose [extracellular space] ⇌ maltotriose [periplasm]

181. Maltotriose transport via ABC system, periplasmatic, EC 3.6.3
   ATP [cytosol] + H2O [cytosol] + maltotriose [periplasm] → ADP [cytosol] + H+ [cytosol] + maltotriose [cytosol] + phosphate [cytosol]

182. Maltose diffusion extracellular to periplasm
   Maltose [extracellular space] ⇌ Maltose [periplasm]

183. maltose transport via ABC system, periplasmatic, EC 3.6.3.19
   ATP [cytosol] + H2O [cytosol] + Maltose [periplasm] → ADP [cytosol] + H+ [cytosol] + Maltose [cytosol] + phosphate [cytosol]

184. maltose transport via PEP:Pyr PTS, periplasmatic
   Maltose [periplasm] + Phosphoenolpyruvate [cytosol] → Maltose 6-phosphate [cytosol] + Pyruvate [cytosol]

185. (S)-malate(2-) diffusion extracellular to periplasm
   L-malate [extracellular space] ⇌ L-malate [periplasm]

186. na1[c]/malate symporter, periplasmatic
   L-malate [periplasm] + Sodium [periplasm] ⇌ L-malate [cytosol] + Sodium [cytosol]

187. L-malate reversible transport via proton symport, periplasmatic
   H+ [periplasm] + L-malate [periplasm] ⇌ H+ [cytosol] + L-malate [cytosol]

188. D-Mannose diffusion extracellular to periplasm
   D-Mannose [extracellular space] ⇌ D-Mannose [periplasm]

189. mannose transport via ABC transporter, periplasmatic
   ATP [cytosol] + H2O [cytosol] + D-Mannose [periplasm] → ADP [cytosol] + H+ [cytosol] + D-Mannose [cytosol] + phosphate [cytosol]

190. D-mannose transport via PEP:Pyr PTS, periplasmatic
   D-Mannose [periplasm] + Phosphoenolpyruvate [cytosol] → D-Mannose 6-phosphate [cytosol] + Pyruvate [cytosol]

191. methanol diffusion extracellular to periplasm
   methanol [extracellular space] ⇌ methanol [periplasm]

192. Methanol Diffusion, periplasmatic
   methanol [periplasm] ⇌ methanol [cytosol]

193. L-methionyl-L-alanine diffusion extracellular to periplasm
   L-methionyl-L-alanine [extracellular space] ⇌ L-methionyl-L-alanine [periplasm]

194. L-methionyl-L-alanine transport via ABC system, periplasmatic
   ATP [cytosol] + H2O [cytosol] + L-methionyl-L-alanine [periplasm] → ADP [cytosol] + H+ [cytosol] + L-methionyl-L-alanine [cytosol] + phosphate [cytosol]

195. L-methionine-R-sulfoxide diffusion extracellular to periplasm
   L-methionine-R-sulfoxide [extracellular space] ⇌ L-methionine-R-sulfoxide [periplasm]

196. L-methionine R-oxide transport via ABC system, periplasmatic
   ATP [cytosol] + H2O [cytosol] + L-methionine-R-sulfoxide [periplasm] → ADP [cytosol] + H+ [cytosol] + L-methionine-R-sulfoxide [cytosol] + phosphate [cytosol]

197. L-Methionine Sulfoxide diffusion extracellular to periplasm
   L-Methionine Sulfoxide [extracellular space] ⇌ L-Methionine Sulfoxide [periplasm]

198. L-methionine S-oxide transport via ABC system, periplasmatic
   ATP [cytosol] + H2O [cytosol] + L-Methionine Sulfoxide [periplasm] → ADP [cytosol] + H+ [cytosol] + L-Methionine Sulfoxide [cytosol] + phosphate [cytosol]

199. D-Methionine diffusion extracellular to periplasm
   D-Methionine [extracellular space] ⇌ D-Methionine [periplasm]

200. D-methionine transport via ABC system, periplasmatic
   ATP [cytosol] + H2O [cytosol] + D-Methionine [periplasm] → ADP [cytosol] + H+ [cytosol] + D-Methionine [cytosol] + phosphate [cytosol]

201. L-methionine diffusion extracellular to periplasm
   L-methionine [extracellular space] ⇌ L-methionine [periplasm]

202. L-methionine transport via ABC system, periplasmatic
   ATP [cytosol] + H2O [cytosol] + L-methionine [periplasm] → ADP [cytosol] + H+ [cytosol] + L-methionine [cytosol] + phosphate [cytosol]

203. magnesium diffusion extracellular to periplasm
   magnesium [extracellular space] ⇌ magnesium [periplasm]

204. magnesium transport via ABC system, periplasmatic
   ATP [cytosol] + H2O [cytosol] + magnesium [periplasm] → ADP [cytosol] + H+ [cytosol] + magnesium [cytosol] + phosphate [cytosol]

205. magnesium transport in/out via permease (no H+), periplasmatic
   magnesium [cytosol] ⇌ magnesium [periplasm]

206. Menaquinone Secretion/ Uptake (Menaquinone 8), periplasmatic
   Menaquinone 8 [cytosol] ⇌ Menaquinone 8 [periplasm]

207. Menaquinone 8 diffusion extracellular to periplasm
   Menaquinone 8 [extracellular space] ⇌ Menaquinone 8 [periplasm]

208. Mn2+ diffusion extracellular to periplasm
   Mn2+ [extracellular space] ⇌ Mn2+ [periplasm]

209. manganese transport via ABC system, periplasmatic
   ATP [cytosol] + H2O [cytosol] + Mn2+ [periplasm] → ADP [cytosol] + H+ [cytosol] + Mn2+ [cytosol] + phosphate [cytosol]

210. D-Mannitol diffusion extracellular to periplasm
   D-Mannitol [extracellular space] ⇌ D-Mannitol [periplasm]

211. mannitol transport via PEP:Pyr PTS, periplasmatic
   D-Mannitol [periplasm] + Phosphoenolpyruvate [cytosol] → D-Mannitol 1-phosphate [cytosol] + Pyruvate [cytosol]

212. Sodium diffusion extracellular to periplasm
   Sodium [extracellular space] ⇌ Sodium [periplasm]

213. Nicotinate diffusion extracellular to periplasm
   Nicotinate [extracellular space] ⇌ Nicotinate [periplasm]

214. Nicotinic acid transport in via ABC transporter, periplasmatic
   ATP [cytosol] + H2O [cytosol] + Nicotinate [periplasm] → ADP [cytosol] + H+ [cytosol] + Nicotinate [cytosol] + phosphate [cytosol]

215. sodium transport out via proton antiport, periplasmatic
   H+ [periplasm] + Sodium [cytosol] → H+ [cytosol] + Sodium [periplasm]

216. Nicotinamide diffusion extracellular to periplasm
   Nicotinamide [extracellular space] ⇌ Nicotinamide [periplasm]

217. Nitrosochloramphenicol diffusion extracellular to periplasm
   Nitrosochloramphenicol [extracellular space] ⇌ Nitrosochloramphenicol [periplasm]

218. Nitrosochloramphenicol transport, reversible, hypothetical reaction, periplasmatic
   Nitrosochloramphenicol [periplasm] ⇌ Nitrosochloramphenicol [cytosol]

219. Transport of Ammonium ion, periplasmatic
   Ammonium [periplasm] ⇌ Ammonium [cytosol]

220. Ammonium diffusion extracellular to periplasm
   Ammonium [extracellular space] ⇌ Ammonium [periplasm]

221. NMN diffusion extracellular to periplasm
   NMN [extracellular space] ⇌ NMN [periplasm]

222. NMN permease, periplasmatic
   NMN [periplasm] → NMN [cytosol]

223. Nitrite diffusion extracellular to periplasm
   Nitrite [extracellular space] ⇌ Nitrite [periplasm]

224. Nitrate diffusion extracellular to periplasm
   Nitrate [extracellular space] ⇌ Nitrate [periplasm]

225. Nitrazepam, Benzalin, Neozepam diffusion extracellular to periplasm
   Nitrazepam, Benzalin, Neozepam [extracellular space] ⇌ Nitrazepam, Benzalin, Neozepam [periplasm]

226. Nitrazepam transport, reversible, hypothetical reaction, periplasmatic
   Nitrazepam, Benzalin, Neozepam [periplasm] ⇌ Nitrazepam, Benzalin, Neozepam [cytosol]

227. O2 transport in via diffusion, periplasmatic
   O2 [periplasm] → O2 [cytosol]

228. O2 diffusion extracellular to periplasm
   O2 [extracellular space] ⇌ O2 [periplasm]

229. octadecanoate (n-C18:0) diffusion extracellular to periplasm
   octadecanoate (n-C18:0) [extracellular space] ⇌ octadecanoate (n-C18:0) [periplasm]

230. Octadecanoate transport via proton symport, periplasmatic
   H+ [periplasm] + octadecanoate (n-C18:0) [periplasm] → H+ [cytosol] + octadecanoate (n-C18:0) [cytosol]

231. Lead diffusion extracellular to periplasm
   Lead [extracellular space] ⇌ Lead [periplasm]

232. Lead (Pb+2) ABC transporter, periplasmatic
   ATP [cytosol] + H2O [cytosol] + Lead [cytosol] → ADP [cytosol] + H+ [cytosol] + Lead [periplasm] + phosphate [cytosol]

233. p-Cresol diffusion extracellular to periplasm
   p-Cresol [extracellular space] ⇌ p-Cresol [periplasm]

234. p-cresol transport via proton symport, periplasmatic
   H+ [periplasm] + p-Cresol [periplasm] ⇌ H+ [cytosol] + p-Cresol [cytosol]

235. Protoheme diffusion extracellular to periplasm
   Protoheme [extracellular space] ⇌ Protoheme [periplasm]

236. Heme transport via ABC system, periplasmatic
   ATP [cytosol] + H2O [cytosol] + Protoheme [periplasm] → ADP [cytosol] + H+ [cytosol] + Protoheme [cytosol] + phosphate [cytosol]

237. L-phenylalanine diffusion extracellular to periplasm
   L-phenylalanine [extracellular space] ⇌ L-phenylalanine [periplasm]

238. L-phenylalanine reversible transport via proton symport, periplasmatic
   H+ [periplasm] + L-phenylalanine [periplasm] ⇌ H+ [cytosol] + L-phenylalanine [cytosol]

239. Pimelate diffusion extracellular to periplasm
   Pimelate [extracellular space] ⇌ Pimelate [periplasm]

240. pimelate transport via diffusion, reversible, periplasmatic
   Pimelate [periplasm] ⇌ Pimelate [cytosol]

241. phosphate transport via ABC system, periplasmatic
   ATP [cytosol] + H2O [cytosol] + phosphate [periplasm] → ADP [cytosol] + H+ [cytosol] + 2 phosphate [cytosol]

242. Transport of Orthophosphate, periplasmatic
   H+ [periplasm] + phosphate [periplasm] ⇌ H+ [cytosol] + phosphate [cytosol]

243. hydrogenphosphate diffusion extracellular to periplasm
   phosphate [extracellular space] ⇌ phosphate [periplasm]

244. (R)-Pantothenate diffusion extracellular to periplasm
   (R)-Pantothenate [extracellular space] ⇌ (R)-Pantothenate [periplasm]

245. Pantothenate sodium symporter, periplasmatic
   Sodium [periplasm] + (R)-Pantothenate [periplasm] → Sodium [cytosol] + (R)-Pantothenate [cytosol]

246. Diphosphate exporter, periplasmatic
   Diphosphate [cytosol] → Diphosphate [periplasm]

247. Diphosphate diffusion extracellular to periplasm
   Diphosphate [extracellular space] ⇌ Diphosphate [periplasm]

248. Phenylpropanoate diffusion extracellular to periplasm
   Phenylpropanoate [extracellular space] ⇌ Phenylpropanoate [periplasm]

249. 3-phenylpropionate transport via proton symport, reversible, periplasmatic
   H+ [periplasm] + Phenylpropanoate [periplasm] ⇌ H+ [cytosol] + Phenylpropanoate [cytosol]

250. L-proline diffusion extracellular to periplasm
   L-proline [extracellular space] ⇌ L-proline [periplasm]

251. proline transporter, periplasmatic
   Sodium [periplasm] + L-proline [periplasm] ⇌ Sodium [cytosol] + L-proline [cytosol]

252. Putrescine diffusion extracellular to periplasm
   Putrescine [extracellular space] ⇌ Putrescine [periplasm]

253. Putrescine-ABC transport, periplasmatic, EC 3.6.3.31
   ATP [cytosol] + H2O [cytosol] + Putrescine [periplasm] → ADP [cytosol] + H+ [cytosol] + phosphate [cytosol] + Putrescine [cytosol]

254. D-ribose diffusion extracellular to periplasm
   D-ribose [extracellular space] ⇌ D-ribose [periplasm]

255. D-ribose transport via ABC system, periplasmatic, EC 3.6.3.17
   ATP [cytosol] + H2O [cytosol] + D-ribose [periplasm] → ADP [cytosol] + H+ [cytosol] + phosphate [cytosol] + D-ribose [cytosol]

256. D-ribose transport out via ABC system, periplasmatic
   ATP [cytosol] + H2O [cytosol] + D-ribose [cytosol] → ADP [cytosol] + H+ [cytosol] + phosphate [cytosol] + D-ribose [periplasm]

257. Salicin diffusion extracellular to periplasm
   Salicin [extracellular space] ⇌ Salicin [periplasm]

258. salicin transport via PEP:Pyr PTS, periplasmatic
   Phosphoenolpyruvate [cytosol] + Salicin [periplasm] → Pyruvate [cytosol] + Salicin 6-phosphate [cytosol]

259. D-glucitol diffusion extracellular to periplasm
   D-glucitol [extracellular space] ⇌ D-glucitol [periplasm]

260. D sorbitol transport via PEPPyr PTS, periplasmatic
   Phosphoenolpyruvate [cytosol] + D-glucitol [periplasm] → Pyruvate [cytosol] + D-Sorbitol 6-phosphate [cytosol]

261. L-serine diffusion extracellular to periplasm
   L-serine [extracellular space] ⇌ L-serine [periplasm]

262. Major Facilitator (Mfs) Tcdb:2.A.18.8.1, periplasmatic
   H+ [periplasm] + L-serine [periplasm] → H+ [cytosol] + L-serine [cytosol]

263. Major Facilitator (Mfs) Tcdb:2.A.1.44.1, periplasmatic
   L-serine [periplasm] ⇌ L-serine [cytosol]

264. Siroheme diffusion extracellular to periplasm
   Siroheme [extracellular space] ⇌ Siroheme [periplasm]

265. Siroheme transport via ABC system, periplasmatic
   ATP [cytosol] + H2O [cytosol] + Siroheme [periplasm] → ADP [cytosol] + H+ [cytosol] + phosphate [cytosol] + Siroheme [cytosol]

266. sulfate diffusion extracellular to periplasm
   sulfate [extracellular space] ⇌ sulfate [periplasm]

267. sulfate transport via ABC system, periplasmatic, EC 3.6.3.25
   ATP [cytosol] + H2O [cytosol] + sulfate [periplasm] → ADP [cytosol] + H+ [cytosol] + phosphate [cytosol] + sulfate [cytosol]

268. Spermidine diffusion extracellular to periplasm
   Spermidine [extracellular space] ⇌ Spermidine [periplasm]

269. spermidine transport via ABC system, periplasmatic, EC 3.6.3.31
   ATP [cytosol] + H2O [cytosol] + Spermidine [periplasm] → ADP [cytosol] + H+ [cytosol] + phosphate [cytosol] + Spermidine [cytosol]

270. Succinate diffusion extracellular to periplasm
   Succinate [extracellular space] ⇌ Succinate [periplasm]

271. succinate transport via proton symport, periplasmatic
   H+ [periplasm] + Succinate [periplasm] ⇌ H+ [cytosol] + Succinate [cytosol]

272. Sucrose diffusion extracellular to periplasm
   Sucrose [extracellular space] ⇌ Sucrose [periplasm]

273. sucrose transport via PEP:Pyr PTS, periplasmatic
   Phosphoenolpyruvate [cytosol] + Sucrose [periplasm] → Pyruvate [cytosol] + Sucrose 6-phosphate [cytosol]

274. Taurine diffusion extracellular to periplasm
   Taurine [extracellular space] ⇌ Taurine [periplasm]

275. Taurocholate diffusion extracellular to periplasm
   taurocholate [extracellular space] ⇌ taurocholate [periplasm]

276. taurochenodeoxycholate diffusion extracellular to periplasm
   taurochenodeoxycholate [extracellular space] ⇌ taurochenodeoxycholate [periplasm]

277. Taurodeoxycholic acid diffusion extracellular to periplasm
   Taurodeoxycholic acid [extracellular space] ⇌ Taurodeoxycholic acid [periplasm]

278. Thiamin diffusion extracellular to periplasm
   Thiamin [extracellular space] ⇌ Thiamin [periplasm]

279. thiamine transport via ABC system, periplasmatic
   ATP [cytosol] + H2O [cytosol] + Thiamin [periplasm] → ADP [cytosol] + H+ [cytosol] + phosphate [cytosol] + Thiamin [cytosol]

280. L-threonine diffusion extracellular to periplasm
   L-threonine [extracellular space] ⇌ L-threonine [periplasm]

281. L-threonine reversible transport via proton symport, periplasmatic
   H+ [periplasm] + L-threonine [periplasm] ⇌ H+ [cytosol] + L-threonine [cytosol]

282. Trimethylamine N-oxide diffusion extracellular to periplasm
   Trimethylamine N-oxide [extracellular space] ⇌ Trimethylamine N-oxide [periplasm]

283. trimethylamine diffusion extracellular to periplasm
   trimethylamine [extracellular space] ⇌ trimethylamine [periplasm]

284. Trehalose diffusion extracellular to periplasm
   Trehalose [extracellular space] ⇌ Trehalose [periplasm]

285. trehalose transport via PEP:Pyr PTS, periplasmatic, EC 2.7.1.69
   Phosphoenolpyruvate [cytosol] + Trehalose [periplasm] → Pyruvate [cytosol] + alpha,alpha-Trehalose 6-phosphate [cytosol]

286. L-tryptophan diffusion extracellular to periplasm
   L-tryptophan [extracellular space] ⇌ L-tryptophan [periplasm]

287. L-tryptophan reversible transport via proton symport, periplasmatic
   H+ [periplasm] + L-tryptophan [periplasm] ⇌ H+ [cytosol] + L-tryptophan [cytosol]

288. thiosulfate(2-) diffusion extracellular to periplasm
   thiosulfate(2-) [extracellular space] ⇌ thiosulfate(2-) [periplasm]

289. thiosulfate transport via ABC system, periplasmatic, EC 3.6.3.25
   ATP [cytosol] + H2O [cytosol] + thiosulfate(2-) [periplasm] → ADP [cytosol] + H+ [cytosol] + phosphate [cytosol] + thiosulfate(2-) [cytosol]

290. tetradecanoate (n-C14:0) diffusion extracellular to periplasm
   tetradecanoate (n-C14:0) [extracellular space] ⇌ tetradecanoate (n-C14:0) [periplasm]

291. Tetradecanoate transport via proton symport, periplasmatic
   H+ [periplasm] + tetradecanoate (n-C14:0) [periplasm] → H+ [cytosol] + tetradecanoate (n-C14:0) [cytosol]

292. L-tyrosine diffusion extracellular to periplasm
   L-tyrosine [extracellular space] ⇌ L-tyrosine [periplasm]

293. L-tyrosine reversible transport via proton symport, periplasmatic
   H+ [periplasm] + L-tyrosine [periplasm] ⇌ H+ [cytosol] + L-tyrosine [cytosol]

294. uracil diffusion extracellular to periplasm
   uracil [extracellular space] ⇌ uracil [periplasm]

295. uracil transport in via proton symport, periplasmatic
   H+ [periplasm] + uracil [periplasm] → H+ [cytosol] + uracil [cytosol]

296. Urea diffusion extracellular to periplasm
   Urea [extracellular space] ⇌ Urea [periplasm]

297. Urea Transport via Facilitate Diffusion, periplasmatic
   Urea [periplasm] ⇌ Urea [cytosol]

298. L-valine diffusion extracellular to periplasm
   L-valine [extracellular space] ⇌ L-valine [periplasm]

299. L-valine reversible transport via proton symport, periplasmatic
   H+ [periplasm] + L-valine [periplasm] ⇌ H+ [cytosol] + L-valine [cytosol]

300. L-Valine Transport in via Sodium Symport, periplasmatic
   Sodium [periplasm] + L-valine [periplasm] → Sodium [cytosol] + L-valine [cytosol]

301. Xanthine diffusion extracellular to periplasm
   Xanthine [extracellular space] ⇌ Xanthine [periplasm]

302. xanthine transport in via proton symport, periplasmatic
   H+ [periplasm] + Xanthine [periplasm] → H+ [cytosol] + Xanthine [cytosol]

303. aldehydo-D-xylose diffusion extracellular to periplasm
   aldehydo-D-xylose [extracellular space] ⇌ aldehydo-D-xylose [periplasm]

304. D-xylose transport via ABC system, periplasmatic
   ATP [cytosol] + H2O [cytosol] + aldehydo-D-xylose [periplasm] → ADP [cytosol] + H+ [cytosol] + phosphate [cytosol] + aldehydo-D-xylose [cytosol]

305. Zinc diffusion extracellular to periplasm
   Zinc [extracellular space] ⇌ Zinc [periplasm]

306. zinc transport via ABC system, periplasmatic, EC 3.6.3.5
   ATP [cytosol] + H2O [cytosol] + Zinc [periplasm] → ADP [cytosol] + H+ [cytosol] + phosphate [cytosol] + Zinc [cytosol]

Subsystem: Transport, periplasmatic